Enterobacter_3 (cgj-tang/MAMBO_MCMC_run): Chloroalkane and chloroalkene degradation
Organism: Enterobacter sp. 638
3 reactions and 5 genes.
The model file names no subsystems; reactions are grouped by the subsystem or pathway that their identifiers have in BiGG, VMH, KEGG or MetaCyc, so a group may be only a fragment of its pathway.

reaction | equation | compartment | EC | gene rule | PMID
trans-3-Chloro-2-propene-1-ol:NAD+ oxidoreductase | NAD + trans-3-Chloro-2-propene-1-ol <-> NADH + H+ + 3-Chloroallyl aldehyde | cytosol_0 | 1.1.1.1 | (fig|399742.10.peg.3812) or (fig|399742.10.peg.265) or (fig|399742.10.peg.2446) | -
cis-3-Chloro-2-propene-1-ol:NAD+ oxidoreductase | NAD + cis-3-Chloro-2-propene-1-ol <-> NADH + H+ + cis-3-Chloroallyl aldehyde | cytosol_0 | 1.1.1.1 | (fig|399742.10.peg.2446) or (fig|399742.10.peg.265) or (fig|399742.10.peg.3812) | -
dichloromethane chloride lyase adding H2O chloride hydrolysing formaldehyde forming | H2O + Dichloromethane <-> Formaldehyde + 2 H+ + 2 Cl- | cytosol_0 | 4.5.1.3 | (fig|399742.10.peg.4150) or (fig|399742.10.peg.3617) | -